One subsystem of Path2Models BMID000000141333, a genome-scale metabolic model of Buchnera aphidicola subsp. Schizaphis graminum (strain Sg): 13 reactions and 20 genes.
The model assigns no subsystems; reactions are grouped by the KEGG pathway of their KEGG reaction, so a group may be only a fragment of its pathway. Arrows are two-way because the pipeline did not curate directions.

- D-fructofuranose 1,6-bisphosphate(4-) <=> D-glyceraldehyde 3-phosphate + glycerone phosphate in the intracellular. D-fructose-1,6-bisphosphate D-glyceraldehyde-3-phosphate-lyase (glycerone-phosphate-forming) (EC 4.1.2.13), encoded by fbaA [BUsg436] or MetaCyc_BU451_MONOMER. KEGG R01068, R01070.
- 3-phospho-D-glycerate <=> 2-phospho-D-glycerate in the intracellular. 2-Phospho-D-glycerate 2,3-phosphomutase (EC 5.4.2.1, 5.4.2.4), encoded by gpmA [BUsg294] or MetaCyc_BU304_MONOMER. KEGG R01518.
- H2O + phosphoenolpyruvate <=> 2-phospho-D-glycerate in the intracellular. 2-phospho-D-glycerate hydro-lyase (phosphoenolpyruvate-forming) (EC 4.2.1.11), encoded by eno [BUsg400] or MetaCyc_BU417_MONOMER. KEGG R00658.
- H(+) + D-fructofuranose 1,6-bisphosphate(4-) + ADP <=> ATP + beta-D-fructofuranose 6-phosphate(2-) in the intracellular. ATP:D-fructose-6-phosphate 1-phosphotransferase (EC 2.7.1.11), encoded by pfkA [BUsg295] or MetaCyc_BU305_MONOMER. KEGG R00756, R04779.
- H2O + D-fructofuranose 1,6-bisphosphate(4-) <=> beta-D-fructofuranose 6-phosphate(2-) + phosphate in the intracellular. D-Fructose-1,6-bisphosphate 1-phosphohydrolase (EC 3.1.3.11), encoded by pfkA [BUsg295]. KEGG R00762, R04780.
- 2-oxoglutarate + O-phospho-L-serine <=> 3-phospho-hydroxypyruvate + L-glutamate in the intracellular. 3-Phosphoserine:2-oxoglutarate aminotransferase (EC 2.6.1.52), encoded by serC [BUsg302] or MetaCyc_BU312_MONOMER. KEGG R04173.
- CoA + acetyl phosphate(2-) <=> acetyl-CoA(4-) + phosphate in the intracellular. acetyl-CoA:phosphate acetyltransferase (EC 2.3.1.8), encoded by pta [BUsg170] or MetaCyc_BU176_MONOMER. KEGG R00230.
- H(+) + CO(2) + reduced ferredoxin + acetyl-CoA(4-) <=> CoA + oxidized ferredoxin + pyruvate in the intracellular. pyruvate:ferredoxin 2-oxidoreductase (CoA-acetylating) (EC 1.2.7.-, 1.2.7.1), encoded by aceE [BUsg199] or BUSG_RS01055 [BUsg200] or lpdA [BUsg201]. KEGG R01196.
- H2O + pyruvate + ATP <=> 2 H(+) + AMP + phosphoenolpyruvate + phosphate in the intracellular. ATP:pyruvate,water phosphotransferase (EC 2.7.9.2), encoded by pyk [BUsg311]. KEGG R00199.
- acetyl phosphate(2-) + ADP <=> acetate + ATP in the intracellular. ATP:acetate phosphotransferase (EC 2.7.2.1, 2.7.2.15), encoded by BUSG_RS00905 [BUsg169] or MetaCyc_BU175_MONOMER. KEGG R00315.
- (6R)-5,10-methylenetetrahydrofolate + H2O + glycine <=> L-serine + (6S)-5,6,7,8-tetrahydrofolate in the intracellular. 5,10-Methylenetetrahydrofolate:glycine hydroxymethyltransferase (EC 2.1.2.1), encoded by glyA [BUsg278] or MetaCyc_BU289_MONOMER. KEGG R00945.
- H2O + glycine + 5,10-methylenetetrahydromethanopterin(3-) <=> L-serine + 5,6,7,8-tetrahydromethanopterin(3-) in the intracellular. 5,10-methylenetetrahydromethanopterin:glycine hydroxymethyltransferase (EC 2.1.2.-, 2.1.2.1), encoded by glyA [BUsg278]. KEGG R09099.
- L-serine + glyoxylate <=> glycine + 3-hydroxypyruvate in the intracellular. L-Serine:glyoxylate aminotransferase (EC 2.6.1.45), encoded by glyA [BUsg278]. KEGG R00588.

Genes: fbaA, MetaCyc_BU451_MONOMER, eno, MetaCyc_BU417_MONOMER, gpmA, MetaCyc_BU304_MONOMER, pfkA, MetaCyc_BU305_MONOMER, serC, MetaCyc_BU312_MONOMER, glyA, MetaCyc_BU289_MONOMER, pta, MetaCyc_BU176_MONOMER, BUSG_RS00905, MetaCyc_BU175_MONOMER, aceE, BUSG_RS01055, lpdA, pyk

Subsystem: Methane metabolism